Pathway: One carbon pool by folate - Selenomonas sp. TAMA-11512
KEGG pathway selm00670
Organism: Selenomonas sp. TAMA-11512 (Prokaryotes > Bacteria > other Bacillota > Selenomonas)
Genes are placed on KEGG's reference pathway by orthology. The organism may not use every step.
Only part of this genome's gene assignments is listed here.
Class: Metabolism > Metabolism of cofactors and vitamins

[C1-unit interconversion, prokaryotes (module M00140, complete in this genome)]
(1) Tetrahydrofolate <=> 5,10-Methylenetetrahydrofolate. 5,10-Methylenetetrahydrofolate + Glycine + H2O <=> Tetrahydrofolate + L-Serine (R00945, EC 2.1.2.1). Catalysed by glycine hydroxymethyltransferase: TAMA11512_01570.
(2) 5,10-Methylenetetrahydrofolate <=> 5,10-Methenyltetrahydrofolate. 5,10-Methylenetetrahydrofolate + NADP+ <=> 5,10-Methenyltetrahydrofolate + NADPH (R01220, EC 1.5.1.5). Catalysed by methylenetetrahydrofolate dehydrogenase (NADP+) / methenyltetrahydrofolate cyclohydrolase: folD (TAMA11512_07590).
(3) 5,10-Methenyltetrahydrofolate <=> 10-Formyltetrahydrofolate. 5,10-Methenyltetrahydrofolate + H2O <=> 10-Formyltetrahydrofolate + H+ (R01655, EC 3.5.4.9). Catalysed by methylenetetrahydrofolate dehydrogenase (NADP+) / methenyltetrahydrofolate cyclohydrolase: folD.
(4) 10-Formyltetrahydrofolate <=> Tetrahydrofolate. Tetrahydrofolate + Formate + ATP <=> ADP + Orthophosphate + 10-Formyltetrahydrofolate (R00943, EC 6.3.4.3). Catalysed by formate--tetrahydrofolate ligase: TAMA11512_07600.

[Methionine degradation (module M00035, partly present)]
(1) L-Methionine => S-Adenosyl-L-methionine. Orthophosphate + Diphosphate + S-Adenosyl-L-methionine <=> ATP + L-Methionine + H2O (R00177, EC 2.5.1.6). Catalysed by S-adenosylmethionine synthetase: metK (TAMA11512_13720).
(2) S-Adenosyl-L-methionine => S-Adenosyl-L-homocysteine. Reaction R04858.
(3) S-Adenosyl-L-homocysteine => L-Homocysteine. S-Adenosyl-L-homocysteine + H2O <=> Adenosine + L-Homocysteine (R00192, EC 3.13.2.1). Catalysed by adenosylhomocysteinase: TAMA11512_12350.
(4) L-Serine + L-Homocysteine => L-Cystathionine. Reaction R01290.

[Further reactions]
* 5-Methyltetrahydrofolate <=> Tetrahydrofolate. 5-Methyltetrahydrofolate + L-Homocysteine <=> Tetrahydrofolate + L-Methionine (R00946, EC 2.1.1.13). Catalysed by 5-methyltetrahydrofolate--homocysteine methyltransferase: TAMA11512_00300.
* 5,10-Methylenetetrahydrofolate <=> Tetrahydrofolate. 5,10-Methylenetetrahydrofolate + dUMP + NADPH + H+ <=> Tetrahydrofolate + dTMP + NADP+ (R06613, EC 2.1.1.148). Catalysed by thymidylate synthase (FAD): thyX (TAMA11512_17140).
* Folinic acid => 5,10-Methenyltetrahydrofolate. ATP + Folinic acid + H+ <=> ADP + Orthophosphate + 5,10-Methenyltetrahydrofolate (R02301, EC 6.3.3.2). Catalysed by 5-formyltetrahydrofolate cyclo-ligase: TAMA11512_12040.
* 5,10-Methenyltetrahydrofolate => Tetrahydrofolate. 5'-Phosphoribosylglycinamide + 5,10-Methenyltetrahydrofolate + H2O <=> 5'-Phosphoribosyl-N-formylglycinamide + Tetrahydrofolate (R04326, EC 2.1.2.2). Catalysed by phosphoribosylglycinamide formyltransferase 1: purN (TAMA11512_10870).
* 10-Formyltetrahydrofolate <=> Tetrahydrofolate. 10-Formyltetrahydrofolate + 5'-Phosphoribosylglycinamide <=> Tetrahydrofolate + 5'-Phosphoribosyl-N-formylglycinamide (R04325, EC 2.1.2.2). Catalysed by phosphoribosylglycinamide formyltransferase 1: purN.
* 10-Formyltetrahydrofolate <=> Tetrahydrofolate. 10-Formyltetrahydrofolate + 1-(5'-Phosphoribosyl)-5-amino-4-imidazolecarboxamide <=> Tetrahydrofolate + 1-(5'-Phosphoribosyl)-5-formamido-4-imidazolecarboxamide (R04560, EC 2.1.2.3). Catalysed by phosphoribosylaminoimidazolecarboxamide formyltransferase / IMP cyclohydrolase: TAMA11512_01280.
* L-Homocysteine => L-Methionine. S-Methyl-L-methionine + L-Homocysteine <=> 2 L-Methionine (R11063, EC 2.1.1.10). Catalysed by homocysteine S-methyltransferase: mmuM (TAMA11512_08370).

[Modules complete in this genome]
* C1-unit interconversion, prokaryotes (M00140)
